AGORA2 Escherichia coli DEC13A: Plant polysaccharide degradation
Organism: Escherichia coli DEC13A
6 reactions and 8 genes.

1. UDP-apiose:apigenin 7-O-beta-D-glucoside 2-O-beta-D-apiofuranosyltransferase
   Apigenin 7-O-beta-D-glucoside + UDP-apiose <=> Apigenin 7-O-[beta-D-apiosyl-(1->2)-beta-D-glucoside] + H+ + UDP  (cytosol)
   Genes: BE02_RS18725

2. ATP:L-arabinose 1-phosphotransferase
   L-arabinose + ATP <=> ADP + beta-L-Arabinose 1-phosphate  (cytosol)
   Genes: BE02_RS01880 or WP_000144045.1

3. a-galactosidase (melibiose), EC 3.2.1.22
   H2O + Melibiose => D-Galactose + D-glucose  (cytosol)
   Genes: BE02_RS00535

4. a-galactosidase (stachyose), EC 3.2.1.22
   H2O + Stachyose <=> D-Galactose + Raffinose  (cytosol)
   Genes: BE02_RS00535

5. Raffinose galactohydrolase, EC 3.2.1.22
   H2O + Raffinose => D-Galactose + Sucrose  (cytosol)
   Genes: BE02_RS00535

6. sucrose hydrolyzing enzyme, EC 3.2.1.26
   H2O + Sucrose => D-Fructose + D-glucose  (cytosol)
   Genes: BE02_RS17270 or WP_000649014.1 or BE02_RS12150 or WP_000281541.1

Genes: BE02_RS18725, BE02_RS01880, WP_000144045.1, BE02_RS00535, BE02_RS17270, WP_000649014.1, BE02_RS12150, WP_000281541.1